AGORA 1.03 Dyadobacter fermentans DSM 18053: ROS detoxification
Organism: Dyadobacter fermentans DSM 18053
3 reactions and 6 genes.

1. Superoxide Dismutase (SPODM), EC 1.15.1.1
   2 proton + 2 superoxide => Hydrogen peroxide + O2  (cytosol)
   Genes: g.1690.peg.2289 or g.1690.peg.3088

2. hydrogen peroxide reductase (thioredoxin) (THIORDXi), EC 1.11.1.15, 1.11.1.16
   Hydrogen peroxide + Reduced thioredoxin => 2 Water + Oxidized thioredoxin  (cytosol)
   Genes: g.1690.peg.3892

3. Hydrogen-Peroxide:Hydrogen-Peroxide Oxidoreductase Ec:1.11.1.6 (r0010)
   2 Hydrogen peroxide => 2 Water + O2  (cytosol)
   Genes: (g.1690.peg.310 or g.1690.peg.5018 or g.1690.peg.5825) or (g.1690.peg.5825 or g.1690.peg.310 or g.1690.peg.5018)

Genes: g.1690.peg.2289, g.1690.peg.3088, g.1690.peg.3892, g.1690.peg.310, g.1690.peg.5018, g.1690.peg.5825